A KEGG organism pathway
Organism: Micromonospora sp. B006 (Prokaryotes > Bacteria > Actinomycetota > Micromonospora)
Genes are placed on KEGG's reference pathway by orthology. The organism may not use every step.

Genes
  MicB006_4303: ATP-dependent DNA helicase UvrD/PcrA [K03657; EC 5.6.2.4]
  MicB006_4320: ATP-dependent DNA helicase [K03657; EC 5.6.2.4]
  MicB006_4410: ATP-dependent DNA helicase UvrD/PcrA [K03657; EC 5.6.2.4]
  MicB006_0913: exodeoxyribonuclease VII large subunit [K03601; EC 3.1.11.6]
  MicB006_0912: exodeoxyribonuclease VII small subunit [K03602; EC 3.1.11.6]
  MicB006_5519: single-stranded DNA-binding protein [K03111]
  MicB006_6278: single-stranded DNA-binding protein [K03111]
  MicB006_4005: single-stranded DNA-binding protein [K03111]
  MicB006_5341: DNA polymerase III alpha subunit [K02337; EC 2.7.7.7]
  MicB006_0004: DNA polymerase III beta subunit [K02338; EC 2.7.7.7]
  MicB006_3745: hypothetical protein [K02338; EC 2.7.7.7]
  MicB006_1999: DNA polymerase III subunits gamma and tau [K02343; EC 2.7.7.7]
  MicB006_3888: DNA polymerase III delta subunit [K02340; EC 2.7.7.7]
  MicB006_0467: DNA polymerase III delta prime subunit [K02341; EC 2.7.7.7]
  MicB006_3557: DNA polymerase III epsilon subunit [K02342; EC 2.7.7.7]
  MicB006_1294: DNA ligase [K01972; EC 6.5.1.2]

The pathway described above: Mismatch repair - Micromonospora sp. B006
KEGG pathway micb03430
Class: Genetic Information Processing > Replication and repair
